A KEGG organism pathway
Organism: Pan troglodytes (chimpanzee) (Eukaryotes > Animals > Mammals > Primates)
Derived from the reference map by orthology, which does not show that the pathway is active here.

[Reaction sequence 1]
Step 1: Oxaloacetate + Acetyl-CoA => Citrate. Citrate + CoA <=> Acetyl-CoA + H2O + Oxaloacetate (R00351, EC 2.3.3.1). Catalysed by citrate synthase: 100615025, CS (746229).
Step 2: Citrate => Isocitrate. Citrate <=> cis-Aconitate + H2O (R01325, EC 4.2.1.3). Catalysed by aconitate hydratase: ACO2 (104003784), ACO1 (465034). Then: Isocitrate <=> cis-Aconitate + H2O (R01900, EC 4.2.1.3). Catalysed by aconitate hydratase: ACO2, ACO1. Alternatively: Citrate <=> Isocitrate (R01324, EC 4.2.1.3). Catalysed by aconitate hydratase: ACO2, ACO1.
Step 3: Isocitrate => 2-Oxoglutarate. Isocitrate + NADP+ <=> Oxalosuccinate + NADPH + H+ (R01899, EC 1.1.1.42). Catalysed by isocitrate dehydrogenase: IDH2 (453645), IDH1 (460113). Then: Oxalosuccinate <=> 2-Oxoglutarate + CO2 (R00268, EC 1.1.1.42). Catalysed by isocitrate dehydrogenase: IDH2, IDH1. Alternatively: Isocitrate + NADP+ <=> 2-Oxoglutarate + CO2 + NADPH + H+ (R00267, EC 1.1.1.42). Catalysed by isocitrate dehydrogenase: IDH2, IDH1. Alternatively: Isocitrate + NAD+ <=> 2-Oxoglutarate + CO2 + NADH + H+ (R00709, EC 1.1.1.41). Catalysed by isocitrate dehydrogenase (NAD+): IDH3A (453565), IDH3B (458048), IDH3G (741179).

[Further reactions]
3-Methyl-2-oxobutanoic acid <=> L-Valine. L-Valine + 2-Oxoglutarate <=> 3-Methyl-2-oxobutanoic acid + L-Glutamate (R01214, EC 2.6.1.42). Catalysed by branched-chain amino acid aminotransferase: BCAT2 (456189), BCAT1 (465345).
(S)-3-Methyl-2-oxopentanoic acid <=> L-Isoleucine. L-Isoleucine + 2-Oxoglutarate <=> (S)-3-Methyl-2-oxopentanoic acid + L-Glutamate (R02199, EC 2.6.1.42). Catalysed by branched-chain amino acid aminotransferase: BCAT2, BCAT1.
L-Glutamate => N-Acetyl-L-glutamate. Acetyl-CoA + L-Glutamate <=> CoA + N-Acetyl-L-glutamate (R00259, EC 2.3.1.1). Catalysed by N-acetylglutamate synthase: NAGS (468274).
N-Acetylornithine => L-Ornithine. N-Acetylornithine + H2O <=> Acetate + L-Ornithine (R00669, EC 3.5.1.14). Catalysed by aminoacylase: ACY1 (460414).
2-Oxoglutarate <=> L-Glutamate. L-Alanine + 2-Oxoglutarate <=> Pyruvate + L-Glutamate (R00258, EC 2.6.1.2). Catalysed by alanine transaminase: GPT2 (465145), GPT (472900).
Links 2-Oxoglutarate + L-Phenylalanine and L-Glutamate + Phenylpyruvate. L-Phenylalanine + 2-Oxoglutarate <=> Phenylpyruvate + L-Glutamate (R00694, EC 2.6.1.1). Catalysed by aspartate aminotransferase, cytoplasmic: GOT1 (450664), GOT1L1 (747942); aspartate aminotransferase, mitochondrial: GOT2 (467989).
Links 2-Oxoglutarate + L-Tyrosine and L-Glutamate + 3-(4-Hydroxyphenyl)pyruvate. L-Tyrosine + 2-Oxoglutarate <=> 3-(4-Hydroxyphenyl)pyruvate + L-Glutamate (R00734, EC 2.6.1.1). Catalysed by aspartate aminotransferase, cytoplasmic: GOT1, GOT1L1; aspartate aminotransferase, mitochondrial: GOT2.
2-Oxoglutarate => Succinyl-CoA. 2-Oxoglutarate + CoA + NAD+ <=> Succinyl-CoA + CO2 + NADH + H+ (R08549, EC 1.2.1.105). Catalysed by 2-oxoglutarate dehydrogenase E1 component: OGDHL (450453), OGDH (738474); dihydrolipoyl dehydrogenase: DLD (463861); 2-oxoglutarate dehydrogenase E2 component (dihydrolipoamide succinyltransferase): DLST (453039).
2-Oxoadipate => Glutaryl-CoA. 2-Oxoadipate + CoA + NAD+ <=> Glutaryl-CoA + CO2 + NADH + H+ (R01933, EC 1.2.1.-). Catalysed by dihydrolipoyl dehydrogenase: DLD; 2-oxoglutarate dehydrogenase E2 component (dihydrolipoamide succinyltransferase): DLST; 2-oxoadipate dehydrogenase E1 component: DHTKD1 (736115).
2-Oxoadipate <=> L-2-Aminoadipate. L-2-Aminoadipate + 2-Oxoglutarate <=> 2-Oxoadipate + L-Glutamate (R01939, EC 2.6.1.39). Catalysed by kynurenine/2-aminoadipate aminotransferase: AADAT (461601).
Pyruvate => Acetyl-CoA. Pyruvate + CoA + NAD+ <=> Acetyl-CoA + CO2 + NADH + H+ (R00209, EC 1.2.1.104). Catalysed by pyruvate dehydrogenase E1 component subunit alpha: PDHA1 (465525), PDHA2 (471255); pyruvate dehydrogenase E1 component subunit beta: PDHB (470832); dihydrolipoyl dehydrogenase: DLD; pyruvate dehydrogenase E2 component (dihydrolipoyllysine-residue acetyltransferase): DLAT (466780).
3-Methyl-2-oxobutanoic acid => 2-Methylpropanoyl-CoA. 3-Methyl-2-oxobutanoic acid + CoA + NAD+ <=> 2-Methylpropanoyl-CoA + CO2 + NADH + H+ (R01210, EC 1.2.1.25). Catalysed by 2-oxoisovalerate dehydrogenase E1 component subunit alpha: BCKDHA (468889); 2-oxoisovalerate dehydrogenase E1 component subunit beta: BCKDHB (462845); dihydrolipoyl dehydrogenase: DLD; 2-oxoisovalerate dehydrogenase E2 component (dihydrolipoyl transacylase): DBT (457056).
2-Oxobutanoate <=> (S)-2-Aminobutanoate. (S)-2-Aminobutanoate + 2-Oxoglutarate <=> 2-Oxobutanoate + L-Glutamate (R10991, EC 2.6.1.42). Catalysed by branched-chain amino acid aminotransferase: BCAT2, BCAT1.
2-Oxobutanoate <=> (S)-2-Aminobutanoate. L-Alanine + 2-Oxobutanoate <=> Pyruvate + (S)-2-Aminobutanoate (R10992, EC 2.6.1.44). Catalysed by alanine-glyoxylate transaminase / (R)-3-amino-2-methylpropionate-pyruvate transaminase: AGXT2 (471573).
(S)-3-Methyl-2-oxopentanoic acid => (S)-2-Methylbutanoyl-CoA. (S)-3-Methyl-2-oxopentanoic acid + CoA + NAD+ <=> (S)-2-Methylbutanoyl-CoA + CO2 + NADH + H+ (R03171, EC 1.2.1.25). Catalysed by 2-oxoisovalerate dehydrogenase E1 component subunit alpha: BCKDHA; 2-oxoisovalerate dehydrogenase E1 component subunit beta: BCKDHB; dihydrolipoyl dehydrogenase: DLD; 2-oxoisovalerate dehydrogenase E2 component (dihydrolipoyl transacylase): DBT.
Oxaloacetate <=> L-Aspartate. L-Aspartate + 2-Oxoglutarate <=> Oxaloacetate + L-Glutamate (R00355, EC 2.6.1.1). Catalysed by aspartate aminotransferase, cytoplasmic: GOT1, GOT1L1; aspartate aminotransferase, mitochondrial: GOT2.
4-Methyl-2-oxopentanoate <=> L-Leucine. L-Leucine + 2-Oxoglutarate <=> 4-Methyl-2-oxopentanoate + L-Glutamate (R01090, EC 2.6.1.42). Catalysed by branched-chain amino acid aminotransferase: BCAT2, BCAT1.
4-Methyl-2-oxopentanoate => 3-Methylbutanoyl-CoA. 4-Methyl-2-oxopentanoate + CoA + NAD+ <=> 3-Methylbutanoyl-CoA + CO2 + NADH + H+ (R01651, EC 1.2.1.25). Catalysed by 2-oxoisovalerate dehydrogenase E1 component subunit alpha: BCKDHA; 2-oxoisovalerate dehydrogenase E1 component subunit beta: BCKDHB; dihydrolipoyl dehydrogenase: DLD; 2-oxoisovalerate dehydrogenase E2 component (dihydrolipoyl transacylase): DBT.
L-Alanine <=> Pyruvate. L-Alanine + Glyoxylate <=> Pyruvate + Glycine (R00369, EC 2.6.1.44). Catalysed by alanine-glyoxylate transaminase / (R)-3-amino-2-methylpropionate-pyruvate transaminase: AGXT2; alanine-glyoxylate transaminase / serine-glyoxylate transaminase / serine-pyruvate transaminase: AGXT (460073).
Links 2-Oxo-5-methylthiopentanoic acid and Homomethionine. 2-Oxo-5-methylthiopentanoic acid + L-Amino acid <=> Homomethionine + 2-Oxo acid (R08622, EC 2.6.1.-). Catalysed by branched-chain amino acid aminotransferase: BCAT2, BCAT1.
Links 2-Oxo-6-methylthiohexanoic acid and Dihomomethionine. 2-Oxo-6-methylthiohexanoic acid + L-Amino acid <=> Dihomomethionine + 2-Oxo acid (R08626, EC 2.6.1.-). Catalysed by branched-chain amino acid aminotransferase: BCAT2, BCAT1.

This pathway is 2-Oxocarboxylic acid metabolism - Pan troglodytes (chimpanzee).
KEGG pathway ptr01210
Class: Pathway map

2-Oxocarboxylic acids, also called 2-oxo acids and alpha-keto acids, are the most elementary set of metabolites that includes pyruvate (2-oxopropanoate), 2-oxobutanoate, oxaloacetate (2-oxosuccinate) and 2-oxoglutarate. This diagram illustrates the architecture of chain extension and modification reaction modules for 2-oxocarboxylic acids. The chain extension module RM001 is a tricarboxylic pathway where acetyl-CoA derived carbon is used to extend the chain length by one. The chain modification modules RM002 (including RM032) and RM033, together with a reductive amination step (RC00006 or RC00036), generate basic and branched-chain amino acids, respectively. The modification module RM030 is used in the biosynthesis of glucosinolates, a class of plant secondary metabolites, for conversion to oxime followed by addition of thio-glucose moiety. Furthermore, the chain extension from 2-oxoadipate to 2-oxosuberate is followed by coenzyme B biosynthesis in methonogenic archaea.

[Modules complete in this genome]
Lysine degradation, lysine => saccharopine => acetoacetyl-CoA (M00032)
Citrate cycle, first carbon oxidation, oxaloacetate => 2-oxoglutarate (M00010)
Citrate cycle, second carbon oxidation, 2-oxoglutarate => oxaloacetate (M00011)
Pyruvate oxidation, pyruvate => acetyl-CoA (M00307)
